Cardiolipin Biosynthesis CL(a-13:0/a-25:0/i-12:0/i-20:0)[rac] (SMP0371449, PW377339)

Organism: Homo sapiens
Category: Metabolite Pathway / Metabolic

Summary:
Cardiolipin (CL) is an important component of the inner mitochondrial membrane where it constitutes about 20% of the total lipid composition. It is essential for the optimal function of numerous enzymes that are involved in mitochondrial energy metabolism (Wikipedia). Cardiolipin biosynthesis occurs mainly in the mitochondria, but there also exists an alternative synthesis route for CDP-diacylglycerol that takes place in the endoplasmic reticulum. This second route may supplement this pathway. All membrane-localized enzymes are coloured dark green in the image. First, dihydroxyacetone phosphate (or glycerone phosphate) from glycolysis is used by the cytosolic enzyme glycerol-3-phosphate dehydrogenase [NAD(+)] to synthesize sn-glycerol 3-phosphate. Second, the mitochondrial outer membrane enzyme glycerol-3-phosphate acyltransferase esterifies an acyl-group to the sn-1 position of sn-glycerol 3-phosphate to form 1-acyl-sn-glycerol 3-phosphate (lysophosphatidic acid or LPA). Third, the enzyme 1-acyl-sn-glycerol-3-phosphate acyltransferase converts LPA into phosphatidic acid (PA or 1,2-diacyl-sn-glycerol 3-phosphate) by esterifying an acyl-group to the sn-2 position of the glycerol backbone. PA is then transferred to the inner mitochondrial membrane to continue cardiolipin synthesis. Fourth, magnesium-dependent phosphatidate cytidylyltransferase catalyzes the conversion of PA into CDP-diacylglycerol. Fifth, CDP-diacylglycerol--glycerol-3-phosphate 3-phosphatidyltransferase synthesizes phosphatidylglycerophosphate (PGP). Sixth, phosphatidylglycerophosphatase and protein-tyrosine phosphatase dephosphorylates PGP to form phosphatidylglycerol (PG). Last, cardiolipin synthase catalyzes the synthesis of cardiolipin by transferring a phosphatidyl group from a second CDP-diacylglycerol to PG. It requires a divalent metal cation cofactor.

Reactions among these elements:
1. Dihydroxyacetone phosphate + NADH => Glycerol 3-phosphate + NAD; catalyst: Glycerol-3-phosphate dehydrogenase [NAD(+)], cytoplasmic (GPD1)
2. Anteisotridecanoyl-CoA + Glycerol 3-phosphate => Coenzyme A + LysoPA(a-13:0/0:0); catalyst: Glycerol-3-phosphate acyltransferase (GPAM)
3. LysoPA(a-13:0/0:0) + Anteisopentacosanoyl-CoA => PA(a-13:0/a-25:0) + Coenzyme A; catalyst: 1-Acyl-sn-glycerol-3-phosphate acyltransferase epsilon (AGPAT5)
4. Cytidine triphosphate + PA(a-13:0/a-25:0) => Pyrophosphate + CDP-DG(a-13:0/a-25:0); catalyst: Phosphatidate cytidylyltransferase 2 (CDS2)
5. CDP-DG(a-13:0/a-25:0) + Glycerol 3-phosphate => PGP(a-13:0/a-25:0) + Cytidine monophosphate; catalyst: CDP-diacylglycerol--glycerol-3-phosphate 3-phosphatidyltransferase, mitochondrial (PGS1)

Proteins:
Glycerol-3-phosphate dehydrogenase [NAD(+)], cytoplasmic (GPD1, P21695); 1-Acyl-sn-glycerol-3-phosphate acyltransferase epsilon (AGPAT5, Q9NUQ2); Phosphatidate cytidylyltransferase 2 (CDS2, O95674); CDP-diacylglycerol--glycerol-3-phosphate 3-phosphatidyltransferase, mitochondrial (PGS1, Q32NB8); Phosphatidylglycerophosphatase and protein-tyrosine phosphatase 1 (PTPMT1, Q8WUK0); Cardiolipin synthase (CRLS1, Q9UJA2); Glycerol-3-phosphate acyltransferase

Genes in the diagram:
GPAM

Metabolites:
Anteisopentacosanoyl-CoA; Anteisotridecanoyl-CoA; CDP-DG(a-13:0/a-25:0); CDP-DG(i-12:0/i-20:0); Coenzyme A; Cytidine monophosphate; Cytidine triphosphate; Dihydroxyacetone phosphate; Glycerol 3-phosphate; Hydrogen Ion; LysoPA(a-13:0/0:0); NAD; NADH; PA(a-13:0/a-25:0); PG(16:0/16:0); PGP(a-13:0/a-25:0); Phosphate; Pyrophosphate; Water

References:
PMID 16678169, PMID 21173190, PMID 22409430, PMID 18238778, PMID 16460752, PMID 24549054, PMID 7772607, PMID 14702039, PMID 17974005